Vitamin B2 metabolism in Lactobacillus paracasei Lc 10
Subsystem of AGORA2 Lactobacillus paracasei Lc 10, a genome-scale metabolic model of Lactobacillus paracasei Lc 10, version 2.01. It holds 5 reactions and 7 genes.
Reactions are grouped by the subsystem they have in other AGORA2 strains.

reaction | equation | compartment | EC | gene rule | PMID
FERO: Ferroxidase | 4 Fe2+ + 4 H+ + O2 => 4 Fe3+ + 2 H2O | cytoplasm | 1.16.3.1 | LCALC10_RS13075 | -
GTPDPK: GTP diphosphokinase | ATP + GTP => AMP + Guanosine 3-diphosphate 5-triphosphate + H+ | cytoplasm | 2.7.6.5 | LCALC10_RS06265 or LCALC10_RS09585 or WP_003565701.1 or WP_003564145.1 | -
RBFK: Riboflavin Kinase | ATP + Riboflavin => ADP + FMN + H+ | cytoplasm | 2.7.1.26 | 1051655.5.1564_17_19.peg | -
FMNAT: FMN Adenylyltransferase | ATP + FMN + H+ => FAD + Diphosphate | cytoplasm | 2.7.7.2 | 1051655.5.1564_17_19.peg | -
FMNRx: FMN reductase | FMN + H+ + NADH => Reduced FMN + NAD+ | cytoplasm | 1.5.1.29 | WP_003594240.1 | -

Genes: LCALC10_RS13075, 1051655.5.1564_17_19.peg, WP_003594240.1, LCALC10_RS06265, LCALC10_RS09585, WP_003565701.1, WP_003564145.1